Nitrogen metabolism in Escherichia coli O55:H7 str. CB9615
Subsystem of Escherichia_45 (cgj-tang/MAMBO_MCMC_run), a genome-scale metabolic model of Escherichia coli O55:H7 str. CB9615. It holds 8 reactions and 8 genes.
The model file names no subsystems; reactions are grouped by the subsystem or pathway that their identifiers have in BiGG, VMH, KEGG or MetaCyc, so a group may be only a fragment of its pathway.

- H+ + H2CO3 <-> H2O + CO2 in the cytosol_0. carbonate hydro lyase carbon dioxide forming (EC 4.2.1.1), encoded by (fig|701177.3.peg.439) or (fig|701177.3.peg.131).
- H2O + NAD + NH3 <-> NADH + 2 H+ + Hydroxylamine in the cytosol_0. ammonia NAD oxidoreductase (EC 1.7.1.10, 1.7.99.1), encoded by fig|701177.3.peg.1091.
- 2 H2O + NH3 + 6 Cytochrome c3+ <-> 8 H+ + Nitrite + 6 Cytochrome c2+ in the cytosol_0. ammonia:ferricytochrome-c oxidoreductase (EC 1.7.2.2), encoded by fig|701177.3.peg.4898.
- 3 NADH + 5 H+ + Nitrite -> 2 H2O + 3 NAD + NH3 in the cytosol_0. ammonium-hydroxide:NADP+ oxidoreductase (EC 1.6.6.-, 1.7.1.15, 1.7.1.4), encoded by (fig|701177.3.peg.4082) and (fig|701177.3.peg.4083) and unknown gene.
- H2O + NADP + Nitrite <-> NADPH + H+ + Nitrate in the cytosol_0. nitrite NADP oxidoreductase (EC 1.7.1.2, 1.7.1.3), encoded by fig|701177.3.peg.108.
- 3 NADPH + 5 H+ + Nitrite -> 2 H2O + 3 NADP + NH3 in the cytosol_0. Nitrite reductase NADPH (EC 1.7.1.4), encoded by (fig|701177.3.peg.4082) or (fig|701177.3.peg.4083).
- H+ + H2CO3 + Cyanate <-> CO2 + Carbamate in the cytosol_0. Cyanate C-N-lyase (EC 4.2.1.104), encoded by fig|701177.3.peg.440.
- 2 H+ + Carbamate <-> CO2 + NH3 in the cytosol_0. carbamate hydro-lyase (EC 3.5.1.110, 4.2.1.104), encoded by fig|701177.3.peg.440.

Genes: fig|701177.3.peg.4082, fig|701177.3.peg.4083, fig|701177.3.peg.440, fig|701177.3.peg.439, fig|701177.3.peg.131, fig|701177.3.peg.1091, fig|701177.3.peg.108, fig|701177.3.peg.4898